One subsystem of 1262703.0 (lanl/friendlyNets), a genome-scale metabolic model of Anaerotruncus sp. CAG:390: 82 reactions and 54 genes.
The model file names no subsystems; reactions are grouped by the subsystem or pathway that their identifiers have in BiGG, VMH, KEGG or MetaCyc, so a group may be only a fragment of its pathway.

reaction | equation | compartment | EC | gene rule | PMID
L-methionine R-oxide transport via ABC system | L-methionine R-oxide [extracellular space] + H2O [cytosol] + ATP [cytosol] => L-methionine R-oxide [cytosol] + ADP [cytosol] + Phosphate [cytosol] + H+ [cytosol] | several | - | CDE06075.1 and CDE06073.1 | -
Lead (Pb+2) ABC transporter | Pb [cytosol] + H2O [cytosol] + ATP [cytosol] => Pb [extracellular space] + ADP [cytosol] + Phosphate [cytosol] + H+ [cytosol] | several | - | CDE02927.1 or CDE02680.1 or CDE05980.1 or CDE03918.1 or CDE03778.1 or CDE05981.1 or CDE05983.1 | -
oligopeptide-transporting ATPase | L-alanylglycine [extracellular space] + H2O [cytosol] + ATP [cytosol] => L-alanylglycine [cytosol] + ADP [cytosol] + Phosphate [cytosol] + H+ [cytosol] | several | 3.6.3.23, 3.A.1.5.- | CDE06225.1 | -
Dipeptide transport via ABC system (ala-thr) | ala-L-Thr-L [extracellular space] + H2O [cytosol] + ATP [cytosol] => ala-L-Thr-L [cytosol] + ADP [cytosol] + Phosphate [cytosol] + H+ [cytosol] | several | 3.A.1.5.- | CDE06225.1 | -
Dipeptide transport via ABC system (ala-glu) | ala-L-glu-L [extracellular space] + H2O [cytosol] + ATP [cytosol] => ala-L-glu-L [cytosol] + ADP [cytosol] + Phosphate [cytosol] + H+ [cytosol] | several | 3.A.1.5.- | CDE06225.1 | -
Cadmium-translocating P-type ATPase | Cd2+ [cytosol] + H2O [cytosol] + ATP [cytosol] => Cd2+ [extracellular space] + ADP [cytosol] + Phosphate [cytosol] + H+ [cytosol] | several | 3.6.3.3, 3.6.3.46, 3.A.3.-.- | CDE02927.1 or CDE02680.1 or CDE05980.1 or CDE03918.1 or CDE03778.1 or CDE05981.1 or CDE05983.1 | -
ATP phosphohydrolase (glycerol-3-phosphate-importing) | Glycerol-3-phosphate [extracellular space] + H2O [cytosol] + ATP [cytosol] => ADP [cytosol] + Phosphate [cytosol] + H+ [cytosol] + Glycerol-3-phosphate [cytosol] | several | 3.6.3.20, 7.6.2.j | CDE05544.1 or CDE05564.1 or CDE05565.1 | -
nonpolar-amino-acid-transporting ATPase | L-Leucine [extracellular space] + H2O [cytosol] + ATP [cytosol] => L-Leucine [cytosol] + ADP [cytosol] + Phosphate [cytosol] + H+ [cytosol] | several | 3.6.3.22 | CDE05516.1 or CDE04191.1 or CDE04193.1 or CDE05514.1 or CDE05513.1 or CDE04195.1 or CDE05517.1 or CDE04190.1 or CDE05515.1 or CDE04192.1 | -
Branched chain amino acid:H+ symporter (Leucine) | H+ [extracellular space] + L-Leucine [extracellular space] <=> H+ [cytosol] + L-Leucine [cytosol] | several | - | CDE04062.1 | -
chromate transport out via proton antiport | chromate [cytosol] + H+ [extracellular space] <=> chromate [extracellular space] + H+ [cytosol] | several | 2.A.51.-.- | CDE05195.1 or CDE05193.1 | -
oligopeptide-transporting ATPase | Cys-Gly [extracellular space] + H2O [cytosol] + ATP [cytosol] => Cys-Gly [cytosol] + ADP [cytosol] + Phosphate [cytosol] + H+ [cytosol] | several | 3.6.3.23, 3.A.1.5.- | CDE06225.1 | -
nickel transport via ABC system | Ni2+ [extracellular space] + H2O [cytosol] + ATP [cytosol] => Ni2+ [cytosol] + ADP [cytosol] + Phosphate [cytosol] + H+ [cytosol] | several | 3.6.3.24, 7.2.2.i | CDE04071.1 | -
potassium irreversible transport via proton symporter | K+ [extracellular space] + H+ [extracellular space] <=> K+ [cytosol] + H+ [cytosol] | several | 2.A.37.-.- | CDE02752.1 or CDE02753.1 or CDE02754.1 | -
NMN permease (periplasm) | Nicotinamide ribonucleotide [extracellular space] <=> Nicotinamide ribonucleotide [cytosol] | several | - | CDE04367.1 | -
oligopeptide-transporting ATPase | Gly-Met [extracellular space] + H2O [cytosol] + ATP [cytosol] => Gly-Met [cytosol] + ADP [cytosol] + Phosphate [cytosol] + H+ [cytosol] | several | 3.6.3.23, 3.A.1.5.- | CDE06225.1 | -
phosphate-transporting ATPase | Phosphate [extracellular space] + H2O [cytosol] + ATP [cytosol] => ADP [cytosol] + 2 Phosphate [cytosol] + H+ [cytosol] | several | 3.6.3.27, 3.A.1.7.-, 7.3.2.1 | CDE04462.1 or CDE05498.1 or CDE06015.1 or CDE03720.1 or CDE03607.1 | -
nonpolar-amino-acid-transporting ATPase | L-Methionine [extracellular space] + H2O [cytosol] + ATP [cytosol] => L-Methionine [cytosol] + ADP [cytosol] + Phosphate [cytosol] + H+ [cytosol] | several | 3.6.3.22 | CDE06074.1 or (CDE06075.1 and CDE06073.1) | -
oligopeptide-transporting ATPase | ala-L-asp-L [extracellular space] + H2O [cytosol] + ATP [cytosol] => ala-L-asp-L [cytosol] + ADP [cytosol] + Phosphate [cytosol] + H+ [cytosol] | several | 3.6.3.23, 3.A.1.5.- | CDE06225.1 | -
Branched chain amino acid:H+ symporter (Isoleucine) | L-Isoleucine [extracellular space] + H+ [extracellular space] <=> H+ [cytosol] + L-Isoleucine [cytosol] | several | - | CDE04062.1 | -
Gly-Phe ABC transporters | Gly-Phe [extracellular space] + H2O [cytosol] + ATP [cytosol] => ADP [cytosol] + Phosphate [cytosol] + H+ [cytosol] + Gly-Phe [cytosol] | several | 3.A.1.5.- | CDE06225.1 | -
spermidine transport via ABC system | Spermidine [extracellular space] + H2O [cytosol] + ATP [cytosol] => Spermidine [cytosol] + ADP [cytosol] + Phosphate [cytosol] + H+ [cytosol] | several | 3.6.3.31 | CDE04472.1 or CDE04474.1 or CDE04473.1 or CDE04475.1 | -
D-methionine transport via ABC system | D-Methionine [extracellular space] + H2O [cytosol] + ATP [cytosol] => D-Methionine [cytosol] + ADP [cytosol] + Phosphate [cytosol] + H+ [cytosol] | several | 7.4.2.j | CDE06075.1 and CDE06073.1 | -
Gly-Cys ABC transporters | Gly-Cys [extracellular space] + H2O [cytosol] + ATP [cytosol] => ADP [cytosol] + Phosphate [cytosol] + H+ [cytosol] + Gly-Cys [cytosol] | several | 3.A.1.5.- | CDE06225.1 or CDE04073.1 or CDE04075.1 | -
putrescine transport via ABC system | Putrescine [extracellular space] + H2O [cytosol] + ATP [cytosol] => Putrescine [cytosol] + ADP [cytosol] + Phosphate [cytosol] + H+ [cytosol] | several | 3.6.3.31 | CDE04472.1 or CDE04474.1 or CDE04473.1 or CDE04475.1 | -
oligopeptide-transporting ATPase | Gly-Gln [extracellular space] + H2O [cytosol] + ATP [cytosol] => ADP [cytosol] + Phosphate [cytosol] + H+ [cytosol] + Gly-Gln [cytosol] | several | 3.6.3.23, 3.A.1.5.- | CDE06225.1 | -
riboflavin transport in via proton symport | Riboflavin [extracellular space] + H+ [extracellular space] <=> H+ [cytosol] + Riboflavin [cytosol] | several | - | CDE03055.1 | -
iron (II) transport via diffusion (extracellular to periplasm) | Fe2+ [cytosol] <=> Fe2+ [extracellular space] | several | - | CDE06539.1 or CDE06013.1 or CDE04824.1 | -
Maltose-ABC transport | Maltose [extracellular space] + H2O [cytosol] + ATP [cytosol] => ADP [cytosol] + Phosphate [cytosol] + H+ [cytosol] + Maltose [cytosol] | several | 3.6.3.18, 3.6.3.19, 3.A.1.1.- | CDE04961.1 or CDE04952.1 or CDE04955.1 | -
Gly-Try ABC transporters | Gly-Tyr [extracellular space] + H2O [cytosol] + ATP [cytosol] => ADP [cytosol] + Phosphate [cytosol] + H+ [cytosol] + Gly-Tyr [cytosol] | several | 3.A.1.5.- | CDE06225.1 | -
L-methionine S-oxide transport via ABC system | L-Methionine S-oxide [extracellular space] + H2O [cytosol] + ATP [cytosol] => L-Methionine S-oxide [cytosol] + ADP [cytosol] + Phosphate [cytosol] + H+ [cytosol] | several | - | CDE06075.1 and CDE06073.1 | -
Mercury (Hg+2) ABC transporter (periplasm) | Hg2+ [cytosol] + H2O [cytosol] + ATP [cytosol] => Hg2+ [extracellular space] + ADP [cytosol] + Phosphate [cytosol] + H+ [cytosol] | several | - | CDE02927.1 or CDE02680.1 or CDE05980.1 or CDE03918.1 or CDE03778.1 or CDE05981.1 or CDE05983.1 | -
oligopeptide-transporting ATPase | Ala-Leu [extracellular space] + H2O [cytosol] + ATP [cytosol] => ADP [cytosol] + Phosphate [cytosol] + H+ [cytosol] + Ala-Leu [cytosol] | several | 3.6.3.23, 3.A.1.5.- | CDE06225.1 | -
ethanolamine transport in/out via proton symport | Aminoethanol [extracellular space] + H+ [extracellular space] <=> H+ [cytosol] + Aminoethanol [cytosol] | several | 2.A.3.5.- | CDE05356.1 | -
oligopeptide-transporting ATPase | gly-asp-L [extracellular space] + H2O [cytosol] + ATP [cytosol] => ADP [cytosol] + Phosphate [cytosol] + H+ [cytosol] + gly-asp-L [cytosol] | several | 3.6.3.23 | CDE06225.1 | -
D-glucose transport via PEP:Pyr PTS | D-Glucose [extracellular space] + Phosphoenolpyruvate [cytosol] <=> D-glucose-6-phosphate [cytosol] + Pyruvate [cytosol] | several | - | CDE03147.1 | -
phosphate transport in/out via three Na+ symporter | 3 Na+ [extracellular space] + Phosphate [extracellular space] <=> 3 Na+ [cytosol] + Phosphate [cytosol] | several | 2.A.58.-.- | CDE04571.1 | -
Dipeptide transport via ABC system (gly-pro-L) | gly-pro-L [extracellular space] + H2O [cytosol] + ATP [cytosol] => ADP [cytosol] + Phosphate [cytosol] + H+ [cytosol] + gly-pro-L [cytosol] | several | 3.A.1.5.- | CDE06225.1 | -
Gly-Leu ABC transporters | Gly-Leu [extracellular space] + H2O [cytosol] + ATP [cytosol] => ADP [cytosol] + Phosphate [cytosol] + H+ [cytosol] + Gly-Leu [cytosol] | several | 3.A.1.5.- | CDE06225.1 | -
nonpolar-amino-acid-transporting ATPase | H2O [cytosol] + ATP [cytosol] + L-Isoleucine [extracellular space] => ADP [cytosol] + Phosphate [cytosol] + H+ [cytosol] + L-Isoleucine [cytosol] | several | 3.6.3.22 | CDE05516.1 or CDE04191.1 or CDE04193.1 or CDE05514.1 or CDE05513.1 or CDE04195.1 or CDE05517.1 or CDE04190.1 or CDE05515.1 or CDE04192.1 | -
Dipeptide transport via ABC system (gly-glu) | gly-glu-L [extracellular space] + H2O [cytosol] + ATP [cytosol] => ADP [cytosol] + Phosphate [cytosol] + H+ [cytosol] + gly-glu-L [cytosol] | several | - | CDE06225.1 | -
L-valine transport in via proton symport | L-Valine [extracellular space] + H+ [extracellular space] <=> H+ [cytosol] + L-Valine [cytosol] | several | - | CDE04062.1 | -
oligopeptide-transporting ATPase | Ala-Gln [extracellular space] + H2O [cytosol] + ATP [cytosol] => ADP [cytosol] + Phosphate [cytosol] + H+ [cytosol] + Ala-Gln [cytosol] | several | 3.6.3.23, 3.A.1.5.- | CDE06225.1 | -
Uracil permease | Uracil [extracellular space] + H+ [extracellular space] <=> H+ [cytosol] + Uracil [cytosol] | several | 2.A.40.-.- | CDE05775.1 | -
Dipeptide transport via ABC system (met-ala) | met-L-ala-L [extracellular space] + H2O [cytosol] + ATP [cytosol] => ADP [cytosol] + Phosphate [cytosol] + H+ [cytosol] + met-L-ala-L [cytosol] | several | 3.A.1.5.- | CDE06225.1 | -
nonpolar-amino-acid-transporting ATPase | H2O [cytosol] + ATP [cytosol] + L-Valine [extracellular space] => ADP [cytosol] + Phosphate [cytosol] + H+ [cytosol] + L-Valine [cytosol] | several | 3.6.3.22 | CDE05516.1 or CDE04191.1 or CDE04193.1 or CDE05514.1 or CDE05513.1 or CDE04195.1 or CDE05517.1 or CDE04190.1 or CDE05515.1 or CDE04192.1 | -
Dipeptide transport via ABC system (gly-asn) | gly-asn-L [extracellular space] + H2O [cytosol] + ATP [cytosol] => gly-asn-L [cytosol] + ADP [cytosol] + Phosphate [cytosol] + H+ [cytosol] | several | 3.A.1.5.- | CDE06225.1 | -
oligopeptide-transporting ATPase | Ala-His [extracellular space] + H2O [cytosol] + ATP [cytosol] => ADP [cytosol] + Phosphate [cytosol] + H+ [cytosol] + Ala-His [cytosol] | several | 3.6.3.23, 3.A.1.5.- | CDE06225.1 | -
H2Ot5 | H2O [cytosol] => H2O [extracellular space] | several | - | - | -
Mg2+-importing ATPase | Mg [extracellular space] + H2O [cytosol] + ATP [cytosol] => Mg [cytosol] + ADP [cytosol] + Phosphate [cytosol] + H+ [cytosol] | several | 3.6.3.2, 7.2.2.m | - | -
ATP phosphohydrolase (ferric-ion-transporting) | fe3 [extracellular space] + H2O [cytosol] + ATP [cytosol] => fe3 [cytosol] + ADP [cytosol] + Phosphate [cytosol] + H+ [cytosol] | several | 3.6.3.30, 7.2.2.e | - | -
O2 transport via diffusion | O2 [extracellular space] <=> O2 [cytosol] | several | - | - | -
CO2 transporter via diffusion | CO2 [extracellular space] <=> CO2 [cytosol] | several | - | - | -
ADNt2r | H+ [extracellular space] + Adenosine [extracellular space] => H+ [cytosol] + Adenosine [cytosol] | several | - | - | -
4-Hydroxybenzoate transport via proton symport | H+ [extracellular space] + 4-Hydroxybenzoate [extracellular space] => 4-Hydroxybenzoate [cytosol] + H+ [cytosol] | several | - | - | -
CoA transporter | CoA [extracellular space] => CoA [cytosol] | several | - | - | -
calcium transport in/out via proton antiporter | Ca2+ [extracellular space] + H+ [cytosol] => Ca2+ [cytosol] + H+ [extracellular space] | several | 2.A.19.-.- | - | -
GTP transport via diffusion (extracellular to periplasm) | GTP [extracellular space] => GTP [cytosol] | several | - | - | -
Transport of 7,8-diaminononanoate, extracellular | 7-8-Diaminononanoate [cytosol] + H+ [cytosol] => H+ [extracellular space] + 7-8-Diaminononanoate [extracellular space] | several | - | - | -
S-adenosylmethionine permease SAM3 | S-Adenosyl-L-methionine [extracellular space] + H+ [extracellular space] => S-Adenosyl-L-methionine [cytosol] + H+ [cytosol] | several | - | - | -
Transport of deoxyadenosine, extracellular | H+ [extracellular space] + Deoxyadenosine [extracellular space] => H+ [cytosol] + Deoxyadenosine [cytosol] | several | - | - | -
Choline ABC transport | H2O [cytosol] + ATP [cytosol] + Choline sulfate [extracellular space] => ADP [cytosol] + Phosphate [cytosol] + H+ [cytosol] + Choline sulfate [cytosol] | several | - | - | -
ARGt2 | L-Arginine [extracellular space] + H+ [extracellular space] => L-Arginine [cytosol] + H+ [cytosol] | several | - | - | -
Heme transport via ABC system | H2O [cytosol] + ATP [cytosol] + Heme [extracellular space] => ADP [cytosol] + Phosphate [cytosol] + Heme [cytosol] + H+ [cytosol] | several | - | - | -
Thiamine transporter | H+ [extracellular space] + Thiamin [extracellular space] => H+ [cytosol] + Thiamin [cytosol] | several | - | - | -
L-lysine transport in via proton symport (periplasm) | L-Lysine [extracellular space] + H+ [extracellular space] => L-Lysine [cytosol] + H+ [cytosol] | several | - | - | -
chorismate transport in/out via proton symport | H+ [extracellular space] + Chorismate [extracellular space] => H+ [cytosol] + Chorismate [cytosol] | several | - | - | -
ZN2t4 | Zn2+ [extracellular space] + H+ [cytosol] + K+ [cytosol] => Zn2+ [cytosol] + H+ [extracellular space] + K+ [extracellular space] | several | - | - | -
L-tryptophan transport in via proton symport | L-Tryptophan [extracellular space] + H+ [extracellular space] => L-Tryptophan [cytosol] + H+ [cytosol] | several | 2.A.3.1.- | - | -
manganese transport in via proton symport | Mn2+ [extracellular space] + H+ [extracellular space] => Mn2+ [cytosol] + H+ [cytosol] | several | 2.A.55.-.- | - | -
cobalt (Co+2) transport via diffusion (extracellular to periplasm) | Co2+ [extracellular space] => Co2+ [cytosol] | several | - | - | -
Transport of 8-amino-7-oxononanoate, extracellular | H+ [extracellular space] + 8-Amino-7-oxononanoate [extracellular space] => H+ [cytosol] + 8-Amino-7-oxononanoate [cytosol] | several | - | - | -
folate transport via proton simport | H+ [extracellular space] + Folate [extracellular space] => H+ [cytosol] + Folate [cytosol] | several | - | - | -
1,2 diacylglycerol transport via flipping (periplasm to cytoplasm, n-C18:0) | 1,2-Diacyl-sn-glycerol dioctadecanoyl [extracellular space] => 1,2-Diacyl-sn-glycerol dioctadecanoyl [cytosol] | several | - | - | -
Reduced glutathione via ABC system (periplasm) | H2O [cytosol] + ATP [cytosol] + GSH [extracellular space] => ADP [cytosol] + Phosphate [cytosol] + GSH [cytosol] + H+ [cytosol] | several | 7.4.2.i | - | -
Chloride/proton antiport | H+ [cytosol] + 2 Cl- [extracellular space] => H+ [extracellular space] + 2 Cl- [cytosol] | several | - | - | -
magnesium (Mg+2) transport in/out via proton antiport (periplasm) | 2 H+ [cytosol] + Mg [extracellular space] => 2 H+ [extracellular space] + Mg [cytosol] | several | - | - | -
TRANS-RXNBWI-115525 | H+ [cytosol] + fe3 [extracellular space] => H+ [extracellular space] + fe3 [cytosol] | several | - | - | -
succinate transport via proton symport (2 H) | Succinate [extracellular space] + 2 H+ [extracellular space] => Succinate [cytosol] + 2 H+ [cytosol] | several | - | - | -
Copper transport via ABC system | Cu2+ [extracellular space] + H2O [cytosol] + ATP [cytosol] => Cu2+ [cytosol] + ADP [cytosol] + Phosphate [cytosol] + H+ [cytosol] | several | - | CDE02927.1 or CDE02680.1 or CDE05980.1 or CDE03918.1 or CDE03778.1 or CDE05981.1 or CDE05983.1 | -
Copper-transporting ATPase | H2O [cytosol] + ATP [cytosol] + Cu2+ [cytosol] => ADP [cytosol] + Phosphate [cytosol] + Cu2+ [extracellular space] + H+ [cytosol] | several | 3.6.3.-, 3.6.3.4, 3.A.3.-.- | CDE02927.1 or CDE02680.1 or CDE05980.1 or CDE03918.1 or CDE03778.1 or CDE05981.1 or CDE05983.1 | -
cytochrome-aa oxidase (2 protons translocated) | cytochrome-aa-red [cytosol] + 0.5 O2 [cytosol] + 4 H+ [cytosol] => cytochrome-aa-ox [cytosol] + H2O [cytosol] + 2 H+ [extracellular space] | several | - | - | -
cytochrome-aa reductase (menaquinol: 2 protons) | Menaquinol 8 [cytosol] + cytochrome-aa-ox [cytosol] => 2 H+ [extracellular space] + Menaquinone 8 [cytosol] + cytochrome-aa-red [cytosol] | several | - | - | -

Genes: CDE06075.1, CDE06073.1, CDE02927.1, CDE02680.1, CDE05980.1, CDE03918.1, CDE03778.1, CDE05981.1, CDE05983.1, CDE06225.1, CDE05544.1, CDE05564.1, CDE05565.1, CDE05516.1, CDE04191.1, CDE04193.1, CDE05514.1, CDE05513.1, CDE04195.1, CDE05517.1, CDE04190.1, CDE05515.1, CDE04192.1, CDE04062.1, CDE05195.1, CDE05193.1, CDE04071.1, CDE02752.1, CDE02753.1, CDE02754.1, CDE04367.1, CDE04462.1, CDE05498.1, CDE06015.1, CDE03720.1, CDE03607.1, CDE06074.1, CDE04472.1, CDE04474.1, CDE04473.1, CDE04475.1, CDE04073.1, CDE04075.1, CDE03055.1, CDE06539.1, CDE06013.1, CDE04824.1, CDE04961.1, CDE04952.1, CDE04955.1, CDE05356.1, CDE03147.1, CDE04571.1, CDE05775.1

Subsystem: Transport